One subsystem of Clostridium difficile 630 (csbl/Jenior_CdifficileGENRE_2021), a genome-scale metabolic model of Clostridioides difficile 630: 20 reactions and 18 genes.
The model file names no subsystems; reactions are grouped by the subsystem or pathway that their identifiers have in BiGG, VMH, KEGG or MetaCyc, so a group may be only a fragment of its pathway.

- Oxaloacetate + ITP → CO2 + Phosphoenolpyruvate + IDP in the cytosol. ITP:oxaloacetate carboxy-lyase (adding ITP; phosphoenolpyruvate-forming) (EC 4.1.1.32), encoded by 272563.8.peg.2711.
- ADP + Phosphoenolpyruvate + H+ → ATP + Pyruvate in the cytosol. ATP:pyruvate 2-O-phosphotransferase (EC 2.7.1.40), encoded by 272563.8.peg.3557.
- NAD + L-Lactate ⇌ NADH + Pyruvate + H+ in the cytosol. (S)-Lactate:NAD+ oxidoreductase (EC 1.1.1.27), encoded by 272563.8.peg.2278 or 272563.8.peg.2278.
- Pyruvate + TPP + H+ → CO2 + 2-Hydroxyethyl-ThPP in the cytosol. pyruvate:thiamin diphosphate acetaldehydetransferase (decarboxylating) (EC 1.2.4.1, 2.2.1.6, 4.1.1.1), encoded by 272563.8.peg.1641.
- 2-Phospho-D-glycerate ⇌ H2O + Phosphoenolpyruvate in the cytosol. 2-phospho-D-glycerate hydro-lyase (phosphoenolpyruvate-forming) (EC 4.2.1.11), encoded by 272563.8.peg.3321.
- H2O + Salicin-6P → beta-D-Glucose 6-phosphate + Saligenin in the cytosol. Salicin 6-phosphate glucohydrolase (EC 3.2.1.86), no gene assigned.
- beta-D-Glucose 6-phosphate ⇌ D-fructose-6-phosphate in the cytosol. beta-D-Glucose 6-phosphate ketol-isomerase (EC 5.3.1.9), encoded by 272563.8.peg.3438.
- D-glucose-6-phosphate ⇌ beta-D-Glucose 6-phosphate in the cytosol. alpha-D-Glucose 6-phosphate ketol-isomerase (EC 5.1.3.15, 5.3.1.9), encoded by 272563.8.peg.3438.
- NAD + Phosphate + Glyceraldehyde3-phosphate ⇌ NADH + H+ + 1,3-Bisphospho-D-glycerate in the cytosol. D-Glyceraldehyde-3-phosphate:NAD+ oxidoreductase(phosphorylating) (EC 1.2.1.12, 1.2.1.59), encoded by 272563.8.peg.1855 or 272563.8.peg.3325.
- H+ + 1,3-Bisphospho-D-glycerate ⇌ DPG in the cytosol. 3-phospho-D-glycerate 1,2-phosphomutase (EC 5.4.2.1, 5.4.2.4), encoded by 272563.8.peg.1652 or 272563.8.peg.2907.
- Oxaloacetate + GTP → CO2 + GDP + Phosphoenolpyruvate in the cytosol. GTP:oxaloacetate carboxy-lyase (adding GTP;phosphoenolpyruvate-forming) (EC 4.1.1.32), encoded by 272563.8.peg.2711.
- Glyceraldehyde3-phosphate ⇌ Glycerone-phosphate in the cytosol. D-glyceraldehyde-3-phosphate aldose-ketose-isomerase (EC 5.3.1.1), encoded by 272563.8.peg.3323.
- H2O + Arbutin-6P → Quinol + beta-D-Glucose 6-phosphate in the cytosol. Arbutin 6-phosphate glucohydrolase (EC 3.2.1.86), no gene assigned.
- 2-Phospho-D-glycerate ⇌ 3-Phosphoglycerate in the cytosol. 2-Phospho-D-glycerate 2,3-phosphomutase (EC 5.4.2.1, 5.4.2.11, 5.4.2.12), encoded by 272563.8.peg.1904 or 272563.8.peg.3322.
- ATP + 3-Phosphoglycerate → ADP + 1,3-Bisphospho-D-glycerate in the cytosol. ATP:3-phospho-D-glycerate 1-phosphotransferase (EC 2.7.2.3), no gene assigned.
- NAD + Ethanol ⇌ NADH + H+ + Acetaldehyde in the cytosol. Ethanol:NAD+ oxidoreductase (EC 1.1.1.1, 1.1.1.71), no gene assigned.
- H2O + NAD + Acetaldehyde → NADH + Acetate + 2 H+ in the cytosol. Acetaldehyde:NAD+ oxidoreductase (EC 1.2.1.3, 1.2.1.5), encoded by 272563.8.peg.2321.
- ATP + CoA + Acetate → PPi + AMP + Acetyl-CoA + H+ in the cytosol. Acetyl-CoA synthetase (EC 6.2.1.1), encoded by 272563.8.peg.2310.
- Acetyl-CoA + Dihydrolipoamide ⇌ CoA + S-Acetyldihydrolipoamide in the cytosol. acetyl-CoA:enzyme N6-(dihydrolipoyl)lysine S-acetyltransferase (EC 2.3.1.12), encoded by 272563.8.peg.47.
- Glucose-1-phosphate ⇌ D-glucose-6-phosphate in the cytosol. alpha-D-Glucose 1-phosphate 1,6-phosphomutase (EC 5.4.2.2, 5.4.2.5), encoded by 272563.8.peg.2304 or 272563.8.peg.3273.

Subsystem: Glycolysis / Gluconeogenesis